One carbon pool by folate in Arabidopsis thaliana
Subsystem of Arabidopsis_thaliana_SEED_model (SysBioInra/RBApy), a genome-scale metabolic model of Arabidopsis thaliana. It holds 14 reactions and 18 genes.
The model file names no subsystems; reactions are grouped by the subsystem or pathway that their identifiers have in BiGG, VMH, KEGG or MetaCyc, so a group may be only a fragment of its pathway.

1. 5,6,7,8-Tetrahydrofolate:NADP+ oxidoreductase (rxn00686_c0), EC 1.5.1.3
   NADP + Tetrahydrofolate <=> NADPH + H+ + Dihydrofolate  (cytosol_0)
   Genes: THY-2 or AT2G21550 or THY-1

2. 5,6,7,8-Tetrahydrofolate:NADP+ oxidoreductase (rxn00686_m0), EC 1.5.1.3
   NADP + Tetrahydrofolate <=> NADPH + H+ + Dihydrofolate  (mitochondria_0)
   Genes: THY-2 or AT2G21550 or THY-1

3. Formate:tetrahydrofolate ligase (ADP-forming) (rxn00690_c0), EC 6.3.4.3
   ATP + Formate + Tetrahydrofolate <=> ADP + Phosphate + 10-Formyltetrahydrofolate  (cytosol_0)
   Genes: THFS

4. 5,10-Methenyltetrahydrofolate 5-hydrolase(decyclizing) (rxn01211_c0), EC 3.5.4.9
   H2O + 5-10-Methenyltetrahydrofolate <=> H+ + 10-Formyltetrahydrofolate  (cytosol_0)
   Genes: AT2G38660 or AT3G12290 or EMB3127 or AT4G00600

5. 5,10-methylenetetrahydrofolate:NADP+ oxidoreductase (rxn00907_d0), EC 1.5.1.5
   NADP + 5-10-Methylenetetrahydrofolate <=> NADPH + 5-10-Methenyltetrahydrofolate  (stroma_0)
   Genes: AT2G38660 or AT3G12290 or EMB3127 or AT4G00600

6. 5,10-Methenyltetrahydrofolate 5-hydrolase(decyclizing) (rxn01211_d0), EC 3.5.4.9
   H2O + 5-10-Methenyltetrahydrofolate <=> H+ + 10-Formyltetrahydrofolate  (stroma_0)
   Genes: AT2G38660 or AT3G12290 or EMB3127 or AT4G00600

7. S Aminomethyldihydrolipoylprotein 6S tetrahydrofolate aminomethyltransferase ammonia forming d0 (rxn01652_d0), EC 2.1.2.10
   H2O + 5-10-Methenyltetrahydrofolate <=> H+ + 5-Formyltetrahydrofolate  (stroma_0)
   Genes: SHM3 or SHM2 or SHM7 or SHM1 or EDA36 or SHM6 or SHM4

8. 5,10-methylenetetrahydrofolate:NADP+ oxidoreductase (rxn00907_m0), EC 1.5.1.5
   NADP + 5-10-Methylenetetrahydrofolate <=> NADPH + 5-10-Methenyltetrahydrofolate  (mitochondria_0)
   Genes: AT2G38660 or AT3G12290 or EMB3127 or AT4G00600

9. 5,10-Methenyltetrahydrofolate 5-hydrolase(decyclizing) (rxn01211_m0), EC 3.5.4.9
   H2O + 5-10-Methenyltetrahydrofolate <=> H+ + 10-Formyltetrahydrofolate  (mitochondria_0)
   Genes: AT2G38660 or AT3G12290 or EMB3127 or AT4G00600

10. S Aminomethyldihydrolipoylprotein 6S tetrahydrofolate aminomethyltransferase ammonia forming m0 (rxn01652_m0), EC 2.1.2.10
   H2O + 5-10-Methenyltetrahydrofolate <=> H+ + 5-Formyltetrahydrofolate  (mitochondria_0)
   Genes: SHM3 or SHM2 or SHM7 or SHM1 or EDA36 or SHM6 or SHM4

11. 5-Formyltetrahydrofolate cyclo-ligase (ADP-forming) (rxn01653_m0), EC 6.3.3.2
   ATP + 5-Formyltetrahydrofolate => ADP + Phosphate + 5-10-Methenyltetrahydrofolate  (mitochondria_0)
   Genes: 5-FCL

12. 5-methyltetrahydrofolate:NAD+ oxidoreductase (rxn04954_c0), EC 1.5.1.20
   NAD + 5-Methyltetrahydrofolate <=> NADH + H+ + 5-10-Methylenetetrahydrofolate  (cytosol_0)
   Genes: MTHFR1 or MTHFR2

13. 5,10-methylenetetrahydrofolate:NADP+ oxidoreductase (rxn00907_c0), EC 1.5.1.5
   NADP + 5-10-Methylenetetrahydrofolate <=> NADPH + 5-10-Methenyltetrahydrofolate  (cytosol_0)
   Genes: AT2G38660 or AT3G12290 or EMB3127 or AT4G00600

14. S Aminomethyldihydrolipoylprotein 6S tetrahydrofolate aminomethyltransferase ammonia forming (rxn01652_c0), EC 2.1.2.10
   H2O + 5-10-Methenyltetrahydrofolate <=> H+ + 5-Formyltetrahydrofolate  (cytosol_0)
   Genes: SHM3 or SHM2 or SHM7 or SHM1 or EDA36 or SHM6 or SHM4

Genes: THY-2, AT2G21550, THY-1, THFS, AT2G38660, AT3G12290, EMB3127, AT4G00600, SHM3, SHM2, SHM7, SHM1, EDA36, SHM6, SHM4, 5-FCL, MTHFR1, MTHFR2